filtered-Reactions.tbl (DriesClose/Validation-PaRMMoSaHN): butanol and isobutanol biosynthesis (engineered)
Organism: an organism or community that the file does not name
22 reactions and 10 genes.

reaction | equation | compartment | EC | gene rule | PMID
pyruvate:thiamin diphosphate acetaldehydetransferase (decarboxylating) | Pyruvate + H+ + TPP => CO2 + 2-Hydroxyethyl-ThPP | cytosol | 2.2.1.6, 4.1.3.18 | BPNJPA_04755 or BPNJPA_09125 | -
Ethanol:NAD+ oxidoreductase | NAD + Ethanol <=> H+ + NADH + Acetaldehyde | cytosol | 1.1.1.1 | BPNJPA_00800 or BPNJPA_09015 | -
(2R,3S)-3-methylmalate:NAD+ oxidoreductase | NAD + D-erythro-3-Methylmalate => CO2 + NADH + 2-Oxobutyrate | cytosol | 1.1.1.85 | BPNJPA_09135 | -
Glycerol:NAD+ oxidoreductase | NAD + Glycerol <=> H+ + NADH + D-Glyceraldehyde | cytosol | 1.1.1.1 | BPNJPA_00800 or BPNJPA_09015 or BPNJPA_10250 | -
Retinol:NAD+ oxidoreductase | NAD + Retinol <=> H+ + NADH + Retinal | cytosol | 1.1.1.1 | BPNJPA_00800 or BPNJPA_09015 | -
Propane-1,3-diol:NAD+ 1-oxidoreductase | H+ + NADH + Propanal <=> NAD + Optal | cytosol | 1.1.1.1 | BPNJPA_00800 or BPNJPA_01710 or BPNJPA_01715 or BPNJPA_07535 or BPNJPA_09015 or BPNJPA_14555 | -
Phenylethylalcohol:NAD+ oxidoreductase | NAD + 2-phenylethanol <=> H+ + NADH + alpha-Tolualdehyde | cytosol | 1.1.1.1 | BPNJPA_00800 or BPNJPA_09015 | -
(3S)-3-Methyl-2-oxopentanoate carboxy-lyase | H+ + 3MOP => CO2 + 2-Methylbutanal | cytosol | 4.1.1.72 | - | -
4-Hydroxyphenylethanol:NAD+ oxidoreductase | NAD + Tyrosol <=> H+ + NADH + 4-Hydroxyphenylacetaldehyde | cytosol | 1.1.1.1 | BPNJPA_00800 or BPNJPA_09015 | -
3-Isopropylmalate:NAD+ oxidoreductase | NAD + 3-Isopropylmalate <=> H+ + NADH + 2-isopropyl-3-oxosuccinate | cytosol | 1.1.1.85 | BPNJPA_09135 | -
rxn03282 | NAD + 5beta-Cholestane-3alpha,7alpha,26-triol <=> H+ + NADH + 3alpha,7alpha-Dihydroxy-5beta-cholestan-26-al | cytosol | 1.1.1.1 | BPNJPA_00800 or BPNJPA_09015 | -
3,4-Dihydroxyphenylethyleneglycol:NAD+ oxidoreductase | NAD + 3,4-Dihydroxyphenylethyleneglycol <=> H+ + NADH + 3,4-Dihydroxymandelaldehyde | cytosol | 1.1.1.1 | BPNJPA_00800 or BPNJPA_09015 | -
3-Methylbutanol:NAD(P) oxidoreductase | NAD + Isoamyl alcohol <=> H+ + NADH + 3-Methylbutanal | cytosol | 1.1.1.1 | BPNJPA_00800 or BPNJPA_09015 | -
1-hydroxymethylnaphthalene:NAD+ oxidoreductase | NAD + 1-Naphthalenemethanol <=> H+ + NADH + 1-Naphthaldehyde | cytosol | 1.1.1.1 | BPNJPA_00800 or BPNJPA_09015 | -
(2-naphthyl)methanol:NAD+ oxidoreductase | NAD + (2-Naphthyl)methanol <=> H+ + NADH + 2-Naphthaldehyde | cytosol | 1.1.1.1 | BPNJPA_00800 or BPNJPA_09015 | -
Trichloroethanol:NAD+ oxidoreductase | H+ + NADH + Chloral hydrate => H2O + NAD + Trichloroethanol | cytosol | 1.1.1.1 | BPNJPA_00800 or BPNJPA_09015 | -
3-isopropylmalate dehydrogenase | NAD + 3-Isopropylmalate => CO2 + NADH + 4MOP | cytosol | 1.1.1.85 | BPNJPA_09135 | -
alcophosphamide:NAD+ oxidoreductase | H+ + NADH + Aldophosphamide <=> NAD + Alcophosphamide | cytosol | 1.1.1.1 | BPNJPA_00800 or BPNJPA_09015 | -
2-phenyl-1,3-propanediol monocarbamate:NAD+ oxidoreductase | NAD + 2-Phenyl-1,3-propanediol monocarbamate <=> H+ + NADH + 3-Carbamoyl-2-phenylpropionaldehyde | cytosol | 1.1.1.1 | BPNJPA_00800 or BPNJPA_09015 | -
4-hydroxy-5-phenyltetrahydro-1,3-oxazin-2-one:NAD+ oxidoreductase | NAD + 4-Hydroxy-5-phenyltetrahydro-1,3-oxazin-2-one <=> H+ + NADH + 5-Phenyl-1,3-oxazinane-2,4-dione | cytosol | 1.1.1.1 | BPNJPA_00800 or BPNJPA_09015 | -
trans-3-Chloro-2-propene-1-ol:NAD+ oxidoreductase | NAD + trans-3-Chloro-2-propene-1-ol <=> H+ + NADH + 3-Chloroallyl aldehyde | cytosol | 1.1.1.1 | BPNJPA_00800 or BPNJPA_09015 | -
cis-3-Chloro-2-propene-1-ol:NAD+ oxidoreductase | NAD + cis-3-Chloro-2-propene-1-ol <=> H+ + NADH + cis-3-Chloroallyl aldehyde | cytosol | 1.1.1.1 | BPNJPA_00800 or BPNJPA_09015 | -

Genes: BPNJPA_04755, BPNJPA_09125, BPNJPA_00800, BPNJPA_09015, BPNJPA_09135, BPNJPA_10250, BPNJPA_01710, BPNJPA_01715, BPNJPA_07535, BPNJPA_14555